One subsystem of Pseudomonas_fluorescens_SBW25_SEED_model (auz107/DS_Lab), a genome-scale metabolic model of Pseudomonas fluorescens: 10 reactions and 11 genes.
The model file names no subsystems; reactions are grouped by the subsystem or pathway that their identifiers have in BiGG, VMH, KEGG or MetaCyc, so a group may be only a fragment of its pathway.

- (R)-S-Lactoylglutathione <-> GSH + 2-Oxopropanal in the cytosol_0. S Lactoylglutathione methylglyoxal lyase isomerizing (EC 4.4.1.5), encoded by kb|g.392.peg.2884.
- H2O + Glyoxalate + Acetyl-CoA -> L-Malate + H+ + CoA in the cytosol_0. L-Malate glyoxylate-lyase (CoA-acetylating) (EC 2.3.3.9), encoded by kb|g.392.peg.5995.
- L-Malate + NADP -> Pyruvate + CO2 + NADPH in the cytosol_0. (S)-Malate:NADP+ oxidoreductase(oxaloacetate-decarboxylating) (EC 4.1.1.3), encoded by kb|g.392.peg.5838.
- 2 Cytochrome c3+ + D-Lactate <-> 2 H+ + Pyruvate + 2 Cytochrome c2+ in the cytosol_0. Lactate ferricytochrome c 2 oxidoreductase (EC 1.1.2.5), encoded by kb|g.392.peg.3869.
- ATP + Pyruvate + H2O -> H+ + AMP + Phosphate + Phosphoenolpyruvate in the cytosol_0. ATP:pyruvate,water phosphotransferase (EC 2.7.9.2), encoded by kb|g.392.peg.4711.
- 2 H+ + Oxaloacetate + Phosphate <-> H2O + CO2 + Phosphoenolpyruvate in the cytosol_0. Orthophosphate:oxaloacetate carboxyl-lyase (phosphorylating) (EC 4.1.1.31), encoded by kb|g.392.peg.614.
- L-Lactate + 2 Cytochrome c3+ <-> 2 H+ + Pyruvate + 2 Cytochrome c2+ in the cytosol_0. (S)-Lactate:ferricytochrome-c 2-oxidoreductase (EC 1.1.2.3), encoded by kb|g.392.peg.3945 or kb|g.392.peg.3392.
- NAD + D-Lactate <-> H+ + Pyruvate + NADH in the cytosol_0. Lactate NAD oxidoreductase (EC 1.1.1.28), encoded by kb|g.392.peg.3869.
- L-Malate + FAD <-> Oxaloacetate + FADH2 in the cytosol_0. (S)-Malate:(acceptor) oxidoreductase (EC 1.1.99.16), encoded by kb|g.392.peg.733 or kb|g.392.peg.973.
- H2O + (R)-S-Lactoylglutathione -> H+ + GSH + D-Lactate in the cytosol_0. S-(2-Hydroxyacyl)glutathione hydrolase (EC 3.1.2.6), encoded by kb|g.392.peg.2108.

Genes: kb|g.392.peg.2884, kb|g.392.peg.5995, kb|g.392.peg.2108, kb|g.392.peg.5838, kb|g.392.peg.614, kb|g.392.peg.3869, kb|g.392.peg.4711, kb|g.392.peg.3945, kb|g.392.peg.3392, kb|g.392.peg.733, kb|g.392.peg.973

Subsystem: Pyruvate metabolism